GCA_000742135.1 (dienerlab/2026_strain_course): S-methyl-5-thio-alpha-D-ribose 1-phosphate degradation II
Organism: an organism or community that the file does not name
5 reactions and 4 genes.

reaction | equation | compartment | EC | gene rule | PMID
O-acetyl-L-homoserine:methanethiol 3-amino-3-carboxypropyltransferase | MTTL + O-Acetyl-L-homoserine → H+ + L-Methionine + Acetate | cytosol | 2.5.1.49 | KN046818_1_4725 | -
O-acetyl-L-homoserine:hydrogen sulfide S-(3-amino-3-carboxypropyl)transferase | O-Acetyl-L-homoserine + H2S → Acetate + Homocysteine | cytosol | 2.5.1.49 | KN046818_1_4725 | -
5-Methylthio-5-deoxy-D-ribose-1-phosphate ketol-isomerase | methylthioribose-1-phosphate ⇌ methylthioribulose-1-phosphate | cytosol | 5.3.1.23 | KN046818_1_1114 | -
O3-acetyl-L-serine:thiosulfate 2-amino-2-carboxyethyltransferase (reducing, L-cysteine-forming) | O-Acetyl-L-serine + H2S2O3 + trdrd → H+ + Acetate + L-Cysteine + Sulfite + trdox | cytosol | 2.5.1.47 | KN046818_1_3838 or KN046818_1_3846 or KN046818_1_4725 | -
S-methyl-5-thioribose-1-phosphate isomerase | 5-Deoxyribose-1-phosphate ⇌ 5-deoxy-D-ribulose-1-phosphate-c0 | cytosol | 5.3.1.23 | KN046818_1_1114 | -

Genes: KN046818_1_4725, KN046818_1_1114, KN046818_1_3838, KN046818_1_3846